Naphthalene degradation - Rhodococcus sp. M8-50
KEGG pathway rhos00626
Organism: Rhodococcus sp. M8-50 (Prokaryotes > Bacteria > Actinomycetota > Rhodococcus)
Genes are placed on KEGG's reference pathway by orthology. The organism may not use every step.
Only part of this genome's gene assignments is listed here.
Class: Metabolism > Xenobiotics biodegradation and metabolism

Reactions
- 1-Hydroxymethylnaphthalene => 1-Naphthaldehyde. 1-Hydroxymethylnaphthalene + NAD+ <=> 1-Naphthaldehyde + NADH + H+ (R06917, EC 1.1.1.1). Catalysed by acetaldehyde dehydrogenase / alcohol dehydrogenase: adhE (QWW67_03850); alcohol dehydrogenase, propanol-preferring: QWW67_23295.
- (2-Naphthyl)methanol => 2-Naphthaldehyde. (2-Naphthyl)methanol + NAD+ <=> 2-Naphthaldehyde + NADH + H+ (R06927, EC 1.1.1.1). Catalysed by acetaldehyde dehydrogenase / alcohol dehydrogenase: adhE; alcohol dehydrogenase, propanol-preferring: QWW67_23295.
